Inorganic Ion Transport and Metabolism in an organism or community that the file does not name
Subsystem of SRR9275152.asm1 (Gibbons-Lab/2021_microbiome_course_data), a genome-scale metabolic model of an organism or community that the file does not name. It holds 60 reactions and 48 genes.
The model file names no subsystems; reactions are grouped by the subsystem or pathway that their identifiers have in BiGG, VMH, KEGG or MetaCyc, so a group may be only a fragment of its pathway.

reaction | equation | compartment | EC | gene rule | PMID
ASR: Arsenate reductase | Arsenate + 2 Reduced glutathione + 2 H+ → Arsenite + Oxidized glutathione + H2O | cytosol | 1.20.4.1 | k141_76_189 | -
CAt6pp: Calcium / sodium antiporter (1:1) | Calcium [cytosol] + Sodium [periplasm] ⇌ Calcium [periplasm] + Sodium [cytosol] | several | - | k141_82_43 | -
CLt3_2pp: Chloride transport out via proton antiport (2:1) (periplasm) | 2 Chloride [cytosol] + H+ [periplasm] → 2 Chloride [periplasm] + H+ [cytosol] | several | - | k141_26_28 or k141_75_51 | -
CU2abcpp: Copper (Cu+2) ABC transporter (periplasm) | ATP [cytosol] + Copper [cytosol] + H2O [cytosol] → ADP [cytosol] + Copper [periplasm] + H+ [cytosol] + Phosphate [cytosol] | several | 3.6.3.4 | k141_138_5 or k141_149_60 | -
DHBSZ3FEtonex: 23dhbsz3  Fe III import | 2-3-dihydroxybenzoylserine trimer-Fe-III [extracellular space] + H+ [periplasm] → 2-3-dihydroxybenzoylserine trimer-Fe-III [periplasm] + H+ [cytosol] | several | - | k141_97_23 | -
DHBSZ3FEabcpp: 23dhbsz3 Fe III transport via ABC system periplasm | ATP [cytosol] + 2-3-dihydroxybenzoylserine trimer-Fe-III [periplasm] + H2O [cytosol] → ADP [cytosol] + 2-3-dihydroxybenzoylserine trimer-Fe-III [cytosol] + H+ [cytosol] + Phosphate [cytosol] | several | - | k141_70_48 and k141_97_4 and k141_97_5 | -
FEDHBZS3R1: Fe3dhbzs3 Fe III reduction and offloading | FADH2 + 2 2-3-dihydroxybenzoylserine trimer-Fe-III → 2 2-3-dihydroxybenzoylserine trimer + FAD + 2 Fe2+ + 4 H+ | cytosol | - | - | -
DHBZS3H: 23DHBS polymer hydrolase | 2-3-dihydroxybenzoylserine trimer + H2O → 2-3-dihydroxybenzoylserine dimer + 2,3-dihydroxybenzoylserine + H+ | cytosol | - | - | -
DHBZS2H: 23DHBS polymer hydrolase | 2-3-dihydroxybenzoylserine dimer + H2O → 2 2,3-dihydroxybenzoylserine + H+ | cytosol | - | - | -
FE2t3pp: Iron (Fe+2) transport out via proton antiport (periplasm) | Fe2+ [cytosol] + H+ [periplasm] → Fe2+ [periplasm] + H+ [cytosol] | several | - | k141_111_44 | -
FE2abcpp: Iron (II) transport via ABC system (periplasm) | ATP [cytosol] + Fe2+ [periplasm] + H2O [cytosol] → ADP [cytosol] + Fe2+ [cytosol] + H+ [cytosol] + Phosphate [cytosol] | several | - | k141_152_13 | -
FE2t2pp: Iron (II) transport in via proton symport (periplasm) | Fe2+ [periplasm] + H+ [periplasm] → Fe2+ [cytosol] + H+ [cytosol] | several | - | k141_69_70 | -
FE3DCITabcpp: Iron transport from ferric-dicitrate via ABC system (periplasm) | ATP [cytosol] + Fe(III)dicitrate [periplasm] + H2O [cytosol] → ADP [cytosol] + 2 Citrate [cytosol] + Iron (Fe3+) [cytosol] + H+ [cytosol] + Phosphate [cytosol] | several | - | k141_97_5 or (k141_70_48 and k141_97_4 and k141_97_5) | -
FE3abcpp: Iron (III) transport via ABC system (periplasm to cytoplasm) | ATP [cytosol] + Iron (Fe3+) [periplasm] + H2O [cytosol] → ADP [cytosol] + Iron (Fe3+) [cytosol] + H+ [cytosol] + Phosphate [cytosol] | several | 3.6.3.30 | k141_5_11 or (k141_123_36 and k141_5_11) | -
FEENTERabcpp: Fe-enterobactin transport via ABC system (periplasm) | ATP [cytosol] + Fe-enterobactin [periplasm] + H2O [cytosol] → ADP [cytosol] + Fe-enterobactin [cytosol] + H+ [cytosol] + Phosphate [cytosol] | several | 3.6.3.34 | (k141_70_48 and k141_97_5) or (k141_70_48 and k141_97_4 and k141_97_5) | -
FEENTERR1: Fe-enterobactin reduction (Fe(III)-unloading) | FADH2 + 2 Fe-enterobactin → 2 Enterochelin + FAD + 2 Fe2+ + 2 H+ | cytosol | - | - | -
FEENTERtex: Enterochelin transport (secretion periplasm) | Enterochelin [periplasm] + H+ [periplasm] → Enterochelin [extracellular space] + H+ [cytosol] | several | - | - | -
HG2abcpp: Mercury (Hg+2) ABC transporter (periplasm) | ATP [cytosol] + H2O [cytosol] + Mercury charged 2 [cytosol] → ADP [cytosol] + H+ [cytosol] + Mercury charged 2 [periplasm] + Phosphate [cytosol] | several | - | k141_149_60 | -
HG2t3pp: Mercury (Hg+2) transport out via proton antiport (periplasm) | H+ [periplasm] + Mercury charged 2 [cytosol] → H+ [cytosol] + Mercury charged 2 [periplasm] | several | - | k141_111_44 | -
MG2tpp: Magnesium (+2) transport in via diffusion | Magnesium [periplasm] → Magnesium [cytosol] | several | - | k141_69_111 or k141_99_69 | -
MG2uabcpp: Magnesium (Mg+2) ABC transporter (ubtake, periplasm) | ATP [cytosol] + H2O [cytosol] + Magnesium [periplasm] → ADP [cytosol] + H+ [cytosol] + Magnesium [cytosol] + Phosphate [cytosol] | several | 3.6.3.2 | k141_104_4 or (k141_159_7 and k141_99_69) | -
MOBDabcpp: Molybdate transport via ABC system (periplasm) | ATP [cytosol] + H2O [cytosol] + Molybdate [periplasm] → ADP [cytosol] + H+ [cytosol] + Molybdate [cytosol] + Phosphate [cytosol] | several | 3.6.3.29 | k141_123_36 or k141_5_101 or (k141_150_50 and k141_44_2) | -
NAt3_2pp: Sodium proton antiporter (H:NA is 2) (periplasm) | 2 H+ [periplasm] + Sodium [cytosol] → 2 H+ [cytosol] + Sodium [periplasm] | several | - | k141_5_59 | -
NAt3pp: Sodium transport out via proton antiport (cytoplasm to periplasm) | H+ [periplasm] + Sodium [cytosol] → H+ [cytosol] + Sodium [periplasm] | several | - | k141_16_33 or k141_25_7 or k141_36_15 | -
NH4tpp: Ammonia reversible transport (periplasm) | Ammonium [periplasm] ⇌ Ammonium [cytosol] | several | - | k141_76_7 (can also be spontaneous) | -
O2tpp: O2 transport via diffusion (periplasm) | O2 [periplasm] ⇌ O2 [cytosol] | several | - | none (spontaneous) | -
PIt2rpp: Phosphate reversible transport via symport (periplasm) | H+ [periplasm] + Phosphate [periplasm] → H+ [cytosol] + Phosphate [cytosol] | several | - | k141_69_106 | -
PItpp: Phosphate export via facillated diffusion (periplasm) | Phosphate [cytosol] → Phosphate [periplasm] | several | - | k141_2_3 | -
PIuabcpp: Phosphate transport via ABC system (uptake, periplasm) | ATP [cytosol] + H2O [cytosol] + Phosphate [periplasm] → ADP [cytosol] + H+ [cytosol] + 2 Phosphate [cytosol] | several | 3.6.3.27 | k141_5_100 and k141_5_101 and k141_5_102 | -
SALCHS4FEabcpp: Salmochelin S4 Fe III transport via ABC system periplasm | ATP [cytosol] + H2O [cytosol] + Salmochelin-S4-Fe-III [periplasm] → ADP [cytosol] + H+ [cytosol] + Phosphate [cytosol] + Salmochelin-S4-Fe-III [cytosol] | several | - | (k141_70_48 and k141_97_5) or (k141_70_48 and k141_97_4 and k141_97_5) | -
SALCHS4FER2: Salmochelin S4 Fe III reduction Fe III unloading | Reduced FMN + 2 Salmochelin-S4-Fe-III → 2 Fe2+ + FMN C17H19N4O9P + 4 H+ + 2 Salmochelin-S4 | cytosol | - | - | -
SALCHS4tex: Salmochelin S4 transport secretion periplasm | H+ [periplasm] + Salmochelin-S4 [periplasm] → H+ [cytosol] + Salmochelin-S4 [extracellular space] | several | - | - | -
SELTt: Selenite transport via diffusion, cytosol | Selenite [extracellular space] ⇌ Selenite [cytosol] | several | - | - | -
SELabcpp: Selenatenate transport via ABC system (periplasm) | ATP [cytosol] + H2O [cytosol] + Selenate [periplasm] → ADP [cytosol] + H+ [cytosol] + Phosphate [cytosol] + Selenate [cytosol] | several | - | k141_123_36 or k141_150_50 | -
SELt | Selenate [extracellular space] ⇌ Selenate [cytosol] | several | - | - | -
SELtpp: Selenate transport via proton symport (periplasm) | 2 H+ [periplasm] + Selenate [periplasm] → 2 H+ [cytosol] + Selenate [cytosol] | several | - | k141_123_36 | -
SLNTabcpp: Selenite ABC transporter (periplasm) | ATP [cytosol] + H2O [cytosol] + Selenite [periplasm] → ADP [cytosol] + H+ [cytosol] + Phosphate [cytosol] + Selenite [cytosol] | several | - | k141_123_36 | -
SLNTtpp: Selenite transport via proton symport (periplasm) | H+ [periplasm] + Selenite [periplasm] → H+ [cytosol] + Selenite [cytosol] | several | - | k141_123_36 | -
SO4t2pp: Sulfate transport in via proton symport (periplasm to cytoplasm) | H+ [periplasm] + Sulfate [periplasm] → H+ [cytosol] + Sulfate [cytosol] | several | - | k141_114_35 | -
SULabcpp: Sulfate transport via ABC system (periplasm) | ATP [cytosol] + H2O [cytosol] + Sulfate [periplasm] → ADP [cytosol] + H+ [cytosol] + Phosphate [cytosol] + Sulfate [cytosol] | several | 3.6.3.25 | k141_123_36 or k141_150_50 or k141_159_27 or k141_5_101 or (k141_150_50 and k141_44_2) | -
TSULabcpp: Thiosulfate transport via ABC system (periplasm) | ATP [cytosol] + H2O [cytosol] + Thiosulfate [periplasm] → ADP [cytosol] + H+ [cytosol] + Phosphate [cytosol] + Thiosulfate [cytosol] | several | 3.6.3.25 | k141_123_36 or k141_150_50 or (k141_150_50 and k141_44_2) | -
CD2abcpp: Cadmium (Cd+2) ABC transporter (periplasm) | ATP [cytosol] + Cadmium [cytosol] + H2O [cytosol] → ADP [cytosol] + Cadmium [periplasm] + H+ [cytosol] + Phosphate [cytosol] | several | 3.6.3.3, 3.6.3.46 | k141_149_60 | -
CD2tpp: Cadmium (+2) transport in via permease (no H+) | Cadmium [periplasm] → Cadmium [cytosol] | several | - | - | -
CD2t3pp: Cadmium (Cd+2) transport out via proton antiport (periplasm) | Cadmium [cytosol] + H+ [periplasm] → Cadmium [periplasm] + H+ [cytosol] | several | - | k141_111_44 | -
COBALT2abcpp: Cobalt (Co+2) ABC transporter (periplasm) | ATP [cytosol] + Co2+ [cytosol] + H2O [cytosol] → ADP [cytosol] + Co2+ [periplasm] + H+ [cytosol] + Phosphate [cytosol] | several | - | k141_149_60 or k141_76_135 | -
COBALT2tpp: Cobalt transport in via permease (no H+) | Co2+ [periplasm] → Co2+ [cytosol] | several | - | k141_69_111 | -
COBALT2t3pp: Cobalt (Co+2) transport out via proton antiport (periplasm) | Co2+ [cytosol] + H+ [periplasm] → Co2+ [periplasm] + H+ [cytosol] | several | - | k141_111_44 | -
Cobalt2abcppI: Cobalt II transport via ABC system periplasm I | ATP [cytosol] + Co2+ [periplasm] + H2O [cytosol] → ADP [cytosol] + Co2+ [cytosol] + H+ [cytosol] + Phosphate [cytosol] | several | - | k141_76_135 | -
Kabcpp: Potassium ABC transporter (periplasm) | ATP [cytosol] + H2O [cytosol] + Potassium [periplasm] → ADP [cytosol] + H+ [cytosol] + Potassium [cytosol] + Phosphate [cytosol] | several | 3.6.3.10, 3.6.3.12 | (k141_159_23 and k141_159_24) or (k141_159_22 and k141_159_23 and k141_159_24) or (k141_159_22 and k141_159_23 and k141_159_24 and k141_159_9) | -
Kt3pp: Potassium transport out via proton antiport (periplasm) | H+ [periplasm] + Potassium [cytosol] → H+ [cytosol] + Potassium [periplasm] | several | - | k141_101_96 or k141_16_33 or k141_69_69 or k141_88_11 | -
Kt2pp: Potassium transport in via proton symport (periplasm) | H+ [periplasm] + Potassium [periplasm] → H+ [cytosol] + Potassium [cytosol] | several | - | k141_102_22 or k141_26_39 or k141_34_2 or (k141_26_40 and k141_34_2) | -
MN2t3pp: Manganese (Mn+2) transport out via proton antiport (periplasm) | H+ [periplasm] + Manganese [cytosol] → H+ [cytosol] + Manganese [periplasm] | several | - | k141_111_44 | -
MNabc_1: Manganese Mn2 transport via ABC system periplasm | ATP [cytosol] + H2O [cytosol] + Manganese [periplasm] → ADP [cytosol] + H+ [cytosol] + Manganese [cytosol] + Phosphate [cytosol] | several | 3.6.3.35 | k141_111_28 or k141_97_5 | -
NI2abcpp: Nickle (Ni+2) ABC transporter (periplasm) | ATP [cytosol] + H2O [cytosol] + Nickel [cytosol] → ADP [cytosol] + H+ [cytosol] + Nickel [periplasm] + Phosphate [cytosol] | several | 3.6.3.24 | k141_149_60 | -
NI2tpp: Nickel (+2) transport in via permease (no H+) | Nickel [periplasm] → Nickel [cytosol] | several | - | k141_69_111 | -
NI2t3pp: Nickle (Ni+2) transport out via proton antiport (periplasm) | H+ [periplasm] + Nickel [cytosol] → H+ [cytosol] + Nickel [periplasm] | several | - | k141_111_44 | -
NI2uabcpp: Nickel transport via ABC system (uptake, periplasm) | ATP [cytosol] + H2O [cytosol] + Nickel [periplasm] → ADP [cytosol] + H+ [cytosol] + Nickel [cytosol] + Phosphate [cytosol] | several | 3.6.3.24 | k141_20_39 or k141_76_135 | -
ZN2abcpp: Zinc (Zn+2) ABC transporter, efflux (periplasm) | ATP [cytosol] + H2O [cytosol] + Zinc [cytosol] → ADP [cytosol] + H+ [cytosol] + Phosphate [cytosol] + Zinc [periplasm] | several | 3.6.3.5 | k141_149_60 | -
ZNabcpp: Zinc (Zn+2) transport via ABC system (periplasm) | ATP [cytosol] + H2O [cytosol] + Zinc [periplasm] → ADP [cytosol] + H+ [cytosol] + Phosphate [cytosol] + Zinc [cytosol] | several | 3.6.3.5 | k141_106_53 or k141_111_28 or (k141_106_53 and k141_111_28) | -
ZN2t3pp: Zinc (Zn+2) transport out via proton antiport (periplasm) | H+ [periplasm] + Zinc [cytosol] → H+ [cytosol] + Zinc [periplasm] | several | - | k141_111_44 | -

Genes: k141_76_189, k141_82_43, k141_149_60, k141_111_44, k141_26_28, k141_75_51, k141_76_135, k141_69_111, k141_138_5, k141_70_48, k141_97_4, k141_97_5, k141_97_23, k141_152_13, k141_69_70, k141_5_11, k141_123_36, k141_159_23, k141_159_24, k141_159_22, k141_159_9, k141_102_22, k141_26_39, k141_34_2, k141_26_40, k141_101_96, k141_16_33, k141_69_69, k141_88_11, k141_99_69, k141_104_4, k141_159_7, k141_111_28, k141_5_101, k141_150_50, k141_44_2, k141_5_59, k141_25_7, k141_36_15, k141_76_7, k141_20_39, k141_69_106, k141_2_3, k141_5_100, k141_5_102, k141_114_35, k141_159_27, k141_106_53